Path2Models BMID000000142335: Glucosinolate biosynthesis
Organism: Mycobacterium tuberculosis 7199-99
3 reactions and 2 genes.
The model assigns no subsystems; reactions are grouped by the KEGG pathway of their KEGG reaction, so a group may be only a fragment of its pathway. Arrows are two-way because the pipeline did not curate directions.

1. L-Valine:2-oxoglutarate aminotransferase (MNXR32586_i), EC 2.6.1.42, 2.6.1.6
   3-methyl-2-oxobutanoate + L-glutamate <=> L-valine zwitterion + 2-oxoglutarate  (intracellular)
   Genes: MT7199_2240 or MT7199_0343
   KEGG R01214

2. L-Isoleucine:2-oxoglutarate aminotransferase (MNXR31743_i), EC 2.6.1.42, 2.6.1.67
   2-oxoglutarate + L-isoleucine zwitterion <=> (S)-3-methyl-2-oxovalerate + L-glutamate  (intracellular)
   Genes: MT7199_2240
   KEGG R02199

3. L-Leucine:2-oxoglutarate aminotransferase (MNXR31792_i), EC 2.6.1.42, 2.6.1.6, 2.6.1.67
   4-methyl-2-oxopentanoate + L-glutamate <=> L-leucine zwitterion + 2-oxoglutarate  (intracellular)
   Genes: MT7199_2240
   KEGG R01090

Genes: MT7199_2240, MT7199_0343